De Novo Triacylglycerol Biosynthesis TG(19:0/21:0/21:0) (SMP0104608, PW105649)

Organism: Rattus norvegicus
Category: Metabolic

Steps:
1. NADH + Dihydroxyacetone phosphate + Hydrogen Ion => NAD + Glycerol 3-phosphate; enzyme: Glycerol-3-phosphate dehydrogenase [NAD(+)], cytoplasmic (Gpd1l)
2. Nonadecanoyl-CoA + Glycerol 3-phosphate => Coenzyme A + LPA(19:0/0:0); enzyme: Glycerol-3-phosphate acyltransferase 2, mitochondrial (Gpat2)
3. Transport: LPA(19:0/0:0) [Mitochondrial Outer Membrane] => LPA(19:0/0:0) [Endoplasmic Reticulum Membrane]
4. Heneicosanoyl-CoA + LPA(19:0/0:0) => Coenzyme A + PA(19:0/21:0); enzyme: 1-acylglycerol-3-phosphate O-acyltransferase 1
5. Water + PA(19:0/21:0) => DG(19:0/21:0/0:0) + Phosphate; enzyme: Lipin 2
6. Heneicosanoyl-CoA + DG(19:0/21:0/0:0) => Coenzyme A + TG(19:0/21:0/21:0); enzyme: Diacylglycerol O-acyltransferase (Dgat1)

Linked pathways:
Glycolysis via Dihydroxyacetone phosphate

Proteins:
Glycerol-3-phosphate dehydrogenase [NAD(+)] (Gpd1l, D3ZAP9); Glycerol-3-phosphate acyltransferase 2, mitochondrial (Gpat2, D3ZI76); 1-acylglycerol-3-phosphate O-acyltransferase 1; Lipin 2; Diacylglycerol O-acyltransferase 1 (Dgat1, Q9ERM3)

Metabolites:
Coenzyme A; DG(19:0/21:0/0:0); Dihydroxyacetone phosphate; Glycerol 3-phosphate; Heneicosanoyl-CoA; Hydrogen Ion; LPA(19:0/0:0); NAD; NADH; Nonadecanoyl-CoA; PA(19:0/21:0); Phosphate; TG(19:0/21:0/21:0); Water

Description:
A triglyceride (TG, triacylglycerol, TAG, or triacylglyceride) is an ester derived from glycerol and three fatty acids. Triglycerides are the main constituents of body fat in humans and other animals, as well as vegetable fat. They are also present in the blood to enable the bidirectional transference of adipose fat and blood glucose from the liver, and are a major component of human skin oils (Wikipedia). De novo biosynthesis of triglycerides is also known as the phosphatidic acid pathway, and it is mainly associated with the liver and adipose tissue. All membrane-localized enzymes are coloured dark green in the image. First, dihydroxyacetone phosphate (or glycerone phosphate) from glycolysis is used by the cytosolic enzyme glycerol-3-phosphate dehydrogenase [NAD(+)] to synthesize sn-glycerol 3-phosphate. Second, the mitochondrial outer membrane enzyme glycerol-3-phosphate acyltransferase esterifies an acyl-group to the sn-1 position of sn-glycerol 3-phosphate to form 1-acyl-sn-glycerol 3-phosphate (lysophosphatidic acid or LPA). The next three steps are localized to the endoplasmic reticulum membrane. The enzyme 1-acyl-sn-glycerol-3-phosphate acyltransferase converts LPA into phosphatidic acid (1,2-diacyl-sn-glycerol 3-phosphate) by esterifying an acyl-group to the sn-2 position of the glycerol backbone. Next, magnesium-dependent phosphatidate phosphatase catalyzes the conversion of phosphatidic acid into diacylglycerol. Last, the enzyme diacylglycerol O-acyltransferase synthesizes triacylglycerol from diacylglycerol and a fatty acyl-CoA.